One subsystem of Rpom_0 (C-CoMP-STC/rpom-fba), a genome-scale metabolic model of an organism or community that the file does not name: 4 reactions and 4 genes.
The model file names no subsystems; reactions are grouped by the subsystem or pathway that their identifiers have in BiGG, VMH, KEGG or MetaCyc, so a group may be only a fragment of its pathway.

1. (S)-Malate:CoA ligase (ADP-forming), EC 6.2.1.9
   ATP + CoA + (S)-malate <=> ADP + (S)-malyl-CoA + phosphate  (cytosol)
   Genes: x(1064)

2. (3S)-3-Carboxy-3-hydroxypropanoyl-CoA glyoxylate-lyase, EC 4.1.3.24
   acetyl-CoA + glyoxylate => (S)-malyl-CoA  (cytosol)
   Genes: x(987)

3. formaldehyde thf binding, EC 2.1.2.-
   formaldehyde + a tetrahydrofolate => a 5,10-methylenetetrahydrofolate + H2O  (cytosol)

4. L-Serine:glyoxylate aminotransferase, EC 2.6.1.45
   glyoxylate + L-serine <=> glycine + hydroxypyruvate  (cytosol)
   Genes: x(835)

Genes: x, 1064, 987, 835

Subsystem: formaldehyde assimilation I (serine pathway)